output_orthofinder_from_CFT073 (PaulineGHG/aucomana): TCA cycle VIII (Chlamydia)
Organism: an organism or community that the file does not name
6 reactions and 14 genes.

- 2-oxoglutarate + CoA + NAD+ => succinyl-CoA + CO2 + NADH in the cytosol. 2-oxoglutarate dehydrogenase complex, encoded by (EC042_0743) or (EC042_0115).
- succinate + CoA + ATP <=> succinyl-CoA + ADP + phosphate in the cytosol. Succinyl-CoA synthetase, encoded by (EC042_0745) or (EC042_0746) or (EC042_0746).
- L-aspartate + 2-oxoglutarate <=> oxaloacetate + L-glutamate in the cytosol. Aspartate aminotransferase, encoded by EC042_1019.
- (S)-malate + NAD+ <=> oxaloacetate + NADH + H+ in the cytosol. NAD-dependent malic enzyme, encoded by (EC042_3521) or (EC042_1612).
- (S)-malate <=> H2O + fumarate in the cytosol. Fumarate hydratase class II, encoded by (EC042_1780) or (EC042_4487) or (EC042_1779).
- an electron-transfer quinone + succinate <=> an electron-transfer quinol + fumarate in the cytosol. Succinate dehydrogenase flavoprotein subunit, encoded by (EC042_0741) or (EC042_4629) or (EC042_0742) or (EC042_4630).

Genes: EC042_0743, EC042_0115, EC042_1019, EC042_1780, EC042_4487, EC042_1779, EC042_3521, EC042_1612, EC042_0741, EC042_4629, EC042_0742, EC042_4630, EC042_0745, EC042_0746